One subsystem of AGORA2 Leclercia adecarboxylata KY2, a genome-scale metabolic model of Leclercia adecarboxylata KY2, version 2.01: 375 reactions (part 2 of 2).
Reactions are grouped by the subsystem they have in other AGORA2 strains.

reaction | equation | compartment | EC | gene rule | PMID
Glycyl-L-proline transport via ABC system, periplasmatic | ATP [cytoplasm] + Glycylproline [periplasm] + H2O [cytoplasm] → ADP [cytoplasm] + Glycylproline [cytoplasm] + H+ [cytoplasm] + phosphate [cytoplasm] | several | - | - | -
Glycyl-L-tyrosine diffusion extracellular to periplasm | Glycyl-L-tyrosine [extracellular] ⇌ Glycyl-L-tyrosine [periplasm] | several | - | - | -
Glycyl-L-tyrosine transport via ABC system, periplasmatic | ATP [cytoplasm] + Glycyl-L-tyrosine [periplasm] + H2O [cytoplasm] → ADP [cytoplasm] + Glycyl-L-tyrosine [cytoplasm] + H+ [cytoplasm] + phosphate [cytoplasm] | several | - | - | -
Glycine diffusion extracellular to periplasm | Glycine [extracellular] ⇌ Glycine [periplasm] | several | - | - | -
Glycine Reversible Transport via Proton Symport, periplasmatic | Glycine [periplasm] + H+ [periplasm] ⇌ Glycine [cytoplasm] + H+ [cytoplasm] | several | - | - | -
Guanosine diffusion extracellular to periplasm | Guanosine [extracellular] ⇌ Guanosine [periplasm] | several | - | - | -
Guanosine Transport in via Proton Symport Reversible, periplasmatic | Guanosine [periplasm] + H+ [periplasm] ⇌ Guanosine [cytoplasm] + H+ [cytoplasm] | several | - | - | -
Water diffusion extracellular to periplasm | H2O [extracellular] ⇌ H2O [periplasm] | several | - | - | -
H2O Transport via Diffusion, periplasmatic | H2O [periplasm] ⇌ H2O [cytoplasm] | several | - | - | -
Hexadecanoate (n-C16:0) diffusion extracellular to periplasm | Hexadecanoate (n-C16:0) [extracellular] ⇌ Hexadecanoate (n-C16:0) [periplasm] | several | - | - | -
Hexadecanoate transport via proton symport, periplasmatic | H+ [periplasm] + Hexadecanoate (n-C16:0) [periplasm] → H+ [cytoplasm] + Hexadecanoate (n-C16:0) [cytoplasm] | several | - | - | -
hexanesulfonate diffusion extracellular to periplasm | hexanesulfonate [extracellular] ⇌ hexanesulfonate [periplasm] | several | - | - | -
hexanesulfonate transport via ABC system, periplasmatic | ATP [cytoplasm] + H2O [cytoplasm] + hexanesulfonate [periplasm] → ADP [cytoplasm] + H+ [cytoplasm] + hexanesulfonate [cytoplasm] + phosphate [cytoplasm] | several | - | - | -
Mercury (Hg+2) ABC transporter, periplasmatic | ATP [cytoplasm] + H2O [cytoplasm] + Hg2+ [cytoplasm] → ADP [cytoplasm] + H+ [cytoplasm] + Hg2+ [periplasm] + phosphate [cytoplasm] | several | - | - | -
Hg2+ diffusion extracellular to periplasm | Hg2+ [extracellular] ⇌ Hg2+ [periplasm] | several | - | - | -
L-histidine diffusion extracellular to periplasm | L-histidine [extracellular] ⇌ L-histidine [periplasm] | several | - | - | -
L-histidine transport via ABC system, periplasmatic | ATP [cytoplasm] + H2O [cytoplasm] + L-histidine [periplasm] → ADP [cytoplasm] + H+ [cytoplasm] + L-histidine [cytoplasm] + phosphate [cytoplasm] | several | 3.6.3.21 | - | -
Hypoxanthine diffusion extracellular to periplasm | Hypoxanthine [extracellular] ⇌ Hypoxanthine [periplasm] | several | - | - | -
Hypoxanthine transport irreversible, periplasmatic | Hypoxanthine [periplasm] → Hypoxanthine [cytoplasm] | several | - | - | -
proton diffusion extracellular to periplasm | H+ [extracellular] ⇌ H+ [periplasm] | several | - | - | -
L-isoleucine diffusion extracellular to periplasm | L-isoleucine [extracellular] ⇌ L-isoleucine [periplasm] | several | - | - | -
L-isoleucine transport via ABC system, periplasmatic | ATP [cytoplasm] + H2O [cytoplasm] + L-isoleucine [periplasm] → ADP [cytoplasm] + H+ [cytoplasm] + L-isoleucine [cytoplasm] + phosphate [cytoplasm] | several | - | - | -
L-isoleucine reversible transport via proton symport, periplasmatic | H+ [periplasm] + L-isoleucine [periplasm] ⇌ H+ [cytoplasm] + L-isoleucine [cytoplasm] | several | - | - | -
Indole diffusion extracellular to periplasm | Indole [extracellular] ⇌ Indole [periplasm] | several | - | - | -
Indole transport via proton symport, reversible, periplasmatic | H+ [periplasm] + Indole [periplasm] ⇌ H+ [cytoplasm] + Indole [cytoplasm] | several | - | - | -
Inosine diffusion extracellular to periplasm | Inosine [extracellular] ⇌ Inosine [periplasm] | several | - | - | -
Inosine Transport in via Proton Symport, Reversible, periplasmatic | H+ [periplasm] + Inosine [periplasm] ⇌ H+ [cytoplasm] + Inosine [cytoplasm] | several | - | - | -
Isethionic acid diffusion extracellular to periplasm | Isethionic acid [extracellular] ⇌ Isethionic acid [periplasm] | several | - | - | -
isethionate transport via ABC system, periplasmatic | ATP [cytoplasm] + H2O [cytoplasm] + Isethionic acid [periplasm] → ADP [cytoplasm] + H+ [cytoplasm] + Isethionic acid [cytoplasm] + phosphate [cytoplasm] | several | - | - | -
potassium diffusion extracellular to periplasm | potassium [extracellular] ⇌ potassium [periplasm] | several | - | - | -
potassium transport via uniport reversible (facilitated diffusion), periplasmatic | potassium [periplasm] ⇌ potassium [cytoplasm] | several | - | - | -
potassium proton antiporter irreversible, periplasmatic | H+ [periplasm] + potassium [cytoplasm] → H+ [cytoplasm] + potassium [periplasm] | several | - | - | -
D-lactate diffusion extracellular to periplasm | D-lactate [extracellular] ⇌ D-lactate [periplasm] | several | - | - | -
D-Lactate Transport via Proton Symport, periplasmatic | H+ [periplasm] + D-lactate [periplasm] ⇌ H+ [cytoplasm] + D-lactate [cytoplasm] | several | - | - | -
L-lactate diffusion extracellular to periplasm | L-lactate [extracellular] ⇌ L-lactate [periplasm] | several | - | - | -
L-Lactate Reversible Transport via Proton Symport, periplasmatic | H+ [periplasm] + L-lactate [periplasm] ⇌ H+ [cytoplasm] + L-lactate [cytoplasm] | several | - | - | -
Lactose diffusion extracellular to periplasm | Lactose [extracellular] ⇌ Lactose [periplasm] | several | - | - | -
lactose transport via ABC system (import), periplasmatic | ATP [cytoplasm] + H2O [cytoplasm] + Lactose [periplasm] → ADP [cytoplasm] + H+ [cytoplasm] + Lactose [cytoplasm] + phosphate [cytoplasm] | several | - | - | -
Lactose transport via proton symport, periplasmatic | H+ [periplasm] + Lactose [periplasm] ⇌ H+ [cytoplasm] + Lactose [cytoplasm] | several | - | - | -
L-cysteate(1-) diffusion extracellular to periplasm | L-cysteate(1-) [extracellular] ⇌ L-cysteate(1-) [periplasm] | several | - | - | -
L-cysteate transport via ABC system, periplasmatic | L-cysteate(1-) [periplasm] + ATP [cytoplasm] + H2O [cytoplasm] → L-cysteate(1-) [cytoplasm] + ADP [cytoplasm] + H+ [cytoplasm] + phosphate [cytoplasm] | several | - | - | -
L-leucine diffusion extracellular to periplasm | L-leucine [extracellular] ⇌ L-leucine [periplasm] | several | - | - | -
L-leucine transport via ABC system, periplasmatic | ATP [cytoplasm] + H2O [cytoplasm] + L-leucine [periplasm] → ADP [cytoplasm] + H+ [cytoplasm] + L-leucine [cytoplasm] + phosphate [cytoplasm] | several | - | - | -
L-leucine reversible transport via proton symport, periplasmatic | H+ [periplasm] + L-leucine [periplasm] ⇌ H+ [cytoplasm] + L-leucine [cytoplasm] | several | - | - | -
L-lysine diffusion extracellular to periplasm | L-lysine [extracellular] ⇌ L-lysine [periplasm] | several | - | - | -
L-lysine transport via ABC system, periplasmatic | ATP [cytoplasm] + H2O [cytoplasm] + L-lysine [periplasm] → ADP [cytoplasm] + H+ [cytoplasm] + L-lysine [cytoplasm] + phosphate [cytoplasm] | several | 3.6.3.21 | - | -
L-lysine reversible transport via proton symport, periplasmatic | H+ [periplasm] + L-lysine [periplasm] ⇌ H+ [cytoplasm] + L-lysine [cytoplasm] | several | - | - | -
L-lysine transport out via proton antiport (cytoplasm to extracellular), periplasmatic | H+ [periplasm] + L-lysine [cytoplasm] → H+ [cytoplasm] + L-lysine [periplasm] | several | - | - | -
Maltohexaose diffusion extracellular to periplasm | Maltohexaose [extracellular] ⇌ Maltohexaose [periplasm] | several | - | - | -
maltohexaose transport via ABC system, periplasmatic | ATP [cytoplasm] + H2O [cytoplasm] + Maltohexaose [periplasm] → ADP [cytoplasm] + H+ [cytoplasm] + Maltohexaose [cytoplasm] + phosphate [cytoplasm] | several | - | - | -
maltotriose diffusion extracellular to periplasm | maltotriose [extracellular] ⇌ maltotriose [periplasm] | several | - | - | -
Maltotriose transport via ABC system, periplasmatic | ATP [cytoplasm] + H2O [cytoplasm] + maltotriose [periplasm] → ADP [cytoplasm] + H+ [cytoplasm] + maltotriose [cytoplasm] + phosphate [cytoplasm] | several | 3.6.3 | - | -
Maltose diffusion extracellular to periplasm | Maltose [extracellular] ⇌ Maltose [periplasm] | several | - | - | -
maltose transport via ABC system, periplasmatic | ATP [cytoplasm] + H2O [cytoplasm] + Maltose [periplasm] → ADP [cytoplasm] + H+ [cytoplasm] + Maltose [cytoplasm] + phosphate [cytoplasm] | several | 3.6.3.19 | - | -
maltose transport via PEP:Pyr PTS, periplasmatic | Maltose [periplasm] + Phosphoenolpyruvate [cytoplasm] → Maltose 6-phosphate [cytoplasm] + Pyruvate [cytoplasm] | several | - | - | -
(S)-malate(2-) diffusion extracellular to periplasm | L-malate [extracellular] ⇌ L-malate [periplasm] | several | - | - | -
Malate transport via proton symport (2 H), periplasmatic | 2 H+ [periplasm] + L-malate [periplasm] → 2 H+ [cytoplasm] + L-malate [cytoplasm] | several | - | - | -
mannotriose (beta-1,4) diffusion extracellular to periplasm | mannotriose (beta-1,4) [extracellular] ⇌ mannotriose (beta-1,4) [periplasm] | several | - | - | -
mannotriose transport via ABC transporter, periplasmatic | ATP [cytoplasm] + H2O [cytoplasm] + mannotriose (beta-1,4) [periplasm] → ADP [cytoplasm] + H+ [cytoplasm] + mannotriose (beta-1,4) [cytoplasm] + phosphate [cytoplasm] | several | - | - | -
D-Mannose diffusion extracellular to periplasm | D-Mannose [extracellular] ⇌ D-Mannose [periplasm] | several | - | - | -
mannose transport via ABC transporter, periplasmatic | ATP [cytoplasm] + H2O [cytoplasm] + D-Mannose [periplasm] → ADP [cytoplasm] + H+ [cytoplasm] + D-Mannose [cytoplasm] + phosphate [cytoplasm] | several | - | - | -
D-mannose transport via PEP:Pyr PTS, periplasmatic | D-Mannose [periplasm] + Phosphoenolpyruvate [cytoplasm] → D-Mannose 6-phosphate [cytoplasm] + Pyruvate [cytoplasm] | several | - | - | -
Melibiose diffusion extracellular to periplasm | Melibiose [extracellular] ⇌ Melibiose [periplasm] | several | - | - | -
melibiose transport via ABC system (import), periplasmatic | ATP [cytoplasm] + H2O [cytoplasm] + Melibiose [periplasm] → ADP [cytoplasm] + H+ [cytoplasm] + Melibiose [cytoplasm] + phosphate [cytoplasm] | several | - | - | -
L-methionyl-L-alanine diffusion extracellular to periplasm | L-methionyl-L-alanine [extracellular] ⇌ L-methionyl-L-alanine [periplasm] | several | - | - | -
L-methionyl-L-alanine transport via ABC system, periplasmatic | ATP [cytoplasm] + H2O [cytoplasm] + L-methionyl-L-alanine [periplasm] → ADP [cytoplasm] + H+ [cytoplasm] + L-methionyl-L-alanine [cytoplasm] + phosphate [cytoplasm] | several | - | - | -
L-methionine-R-sulfoxide diffusion extracellular to periplasm | L-methionine-R-sulfoxide [extracellular] ⇌ L-methionine-R-sulfoxide [periplasm] | several | - | - | -
L-methionine R-oxide transport via ABC system, periplasmatic | ATP [cytoplasm] + H2O [cytoplasm] + L-methionine-R-sulfoxide [periplasm] → ADP [cytoplasm] + H+ [cytoplasm] + L-methionine-R-sulfoxide [cytoplasm] + phosphate [cytoplasm] | several | - | - | -
L-Methionine Sulfoxide diffusion extracellular to periplasm | L-Methionine Sulfoxide [extracellular] ⇌ L-Methionine Sulfoxide [periplasm] | several | - | - | -
L-methionine S-oxide transport via ABC system, periplasmatic | ATP [cytoplasm] + H2O [cytoplasm] + L-Methionine Sulfoxide [periplasm] → ADP [cytoplasm] + H+ [cytoplasm] + L-Methionine Sulfoxide [cytoplasm] + phosphate [cytoplasm] | several | - | - | -
D-Methionine diffusion extracellular to periplasm | D-Methionine [extracellular] ⇌ D-Methionine [periplasm] | several | - | - | -
D-methionine transport via ABC system, periplasmatic | ATP [cytoplasm] + H2O [cytoplasm] + D-Methionine [periplasm] → ADP [cytoplasm] + H+ [cytoplasm] + D-Methionine [cytoplasm] + phosphate [cytoplasm] | several | - | - | -
L-methionine diffusion extracellular to periplasm | L-methionine [extracellular] ⇌ L-methionine [periplasm] | several | - | - | -
L-methionine transport via ABC system, periplasmatic | ATP [cytoplasm] + H2O [cytoplasm] + L-methionine [periplasm] → ADP [cytoplasm] + H+ [cytoplasm] + L-methionine [cytoplasm] + phosphate [cytoplasm] | several | - | - | -
magnesium diffusion extracellular to periplasm | magnesium [extracellular] ⇌ magnesium [periplasm] | several | - | - | -
magnesium transport via ABC system, periplasmatic | ATP [cytoplasm] + H2O [cytoplasm] + magnesium [periplasm] → ADP [cytoplasm] + H+ [cytoplasm] + magnesium [cytoplasm] + phosphate [cytoplasm] | several | - | - | -
magnesium transport in/out via permease (no H+), periplasmatic | magnesium [cytoplasm] ⇌ magnesium [periplasm] | several | - | - | -
Mn2+ diffusion extracellular to periplasm | Mn2+ [extracellular] ⇌ Mn2+ [periplasm] | several | - | - | -
manganese transport in via proton symport, periplasmatic | H+ [periplasm] + Mn2+ [periplasm] → H+ [cytoplasm] + Mn2+ [cytoplasm] | several | - | - | -
D-Mannitol diffusion extracellular to periplasm | D-Mannitol [extracellular] ⇌ D-Mannitol [periplasm] | several | - | - | -
mannitol transport via PEP:Pyr PTS, periplasmatic | D-Mannitol [periplasm] + Phosphoenolpyruvate [cytoplasm] → D-Mannitol 1-phosphate [cytoplasm] + Pyruvate [cytoplasm] | several | - | - | -
3-(n-Morpholino)Propanesulfonic Acid diffusion extracellular to periplasm | 3-(n-Morpholino)Propanesulfonic Acid [extracellular] ⇌ 3-(n-Morpholino)Propanesulfonic Acid [periplasm] | several | - | - | -
MOPS transport via ABC system, periplasmatic | ATP [cytoplasm] + H2O [cytoplasm] + 3-(n-Morpholino)Propanesulfonic Acid [periplasm] → ADP [cytoplasm] + H+ [cytoplasm] + 3-(n-Morpholino)Propanesulfonic Acid [cytoplasm] + phosphate [cytoplasm] | several | - | - | -
methanesulfonate diffusion extracellular to periplasm | methanesulfonate [extracellular] ⇌ methanesulfonate [periplasm] | several | - | - | -
methanesulfonate transport via ABC system (periplasm), periplasmatic | ATP [cytoplasm] + H2O [cytoplasm] + methanesulfonate [periplasm] → ADP [cytoplasm] + H+ [cytoplasm] + methanesulfonate [cytoplasm] + phosphate [cytoplasm] | several | - | - | -
Sodium diffusion extracellular to periplasm | Sodium [extracellular] ⇌ Sodium [periplasm] | several | - | - | -
Sodium Proton Antiporter (H:Na Is 1:1), periplasmatic | H+ [periplasm] + Sodium [cytoplasm] ⇌ H+ [cytoplasm] + Sodium [periplasm] | several | - | - | -
Transport of Ammonium ion, periplasmatic | Ammonium [periplasm] ⇌ Ammonium [cytoplasm] | several | - | - | -
Ammonium diffusion extracellular to periplasm | Ammonium [extracellular] ⇌ Ammonium [periplasm] | several | - | - | -
nickel diffusion extracellular to periplasm | nickel [extracellular] ⇌ nickel [periplasm] | several | - | - | -
nickel transport via ABC system, periplasmatic | ATP [cytoplasm] + H2O [cytoplasm] + nickel [periplasm] → ADP [cytoplasm] + H+ [cytoplasm] + nickel [cytoplasm] + phosphate [cytoplasm] | several | - | - | -
NMN diffusion extracellular to periplasm | NMN [extracellular] ⇌ NMN [periplasm] | several | - | - | -
NMN permease, periplasmatic | NMN [periplasm] → NMN [cytoplasm] | several | - | - | -
Nitrite diffusion extracellular to periplasm | Nitrite [extracellular] ⇌ Nitrite [periplasm] | several | - | - | -
nitrite transport in via proton symport, reversible, periplasmatic | H+ [periplasm] + Nitrite [periplasm] ⇌ H+ [cytoplasm] + Nitrite [cytoplasm] | several | - | - | -
Nitrate diffusion extracellular to periplasm | Nitrate [extracellular] ⇌ Nitrate [periplasm] | several | - | - | -
nitrate transport in via proton symport, periplasmatic | H+ [periplasm] + Nitrate [periplasm] → H+ [cytoplasm] + Nitrate [cytoplasm] | several | - | - | -
O2 transport in via diffusion, periplasmatic | O2 [periplasm] → O2 [cytoplasm] | several | - | - | -
O2 diffusion extracellular to periplasm | O2 [extracellular] ⇌ O2 [periplasm] | several | - | - | -
octadecanoate (n-C18:0) diffusion extracellular to periplasm | octadecanoate (n-C18:0) [extracellular] ⇌ octadecanoate (n-C18:0) [periplasm] | several | - | - | -
Octadecanoate transport via proton symport, periplasmatic | H+ [periplasm] + octadecanoate (n-C18:0) [periplasm] → H+ [cytoplasm] + octadecanoate (n-C18:0) [cytoplasm] | several | - | - | -
Oxalate secretion by diffusion, periplasmatic | oxalate(2-) [cytoplasm] → oxalate(2-) [periplasm] | several | - | - | -
oxalate(2-) diffusion extracellular to periplasm | oxalate(2-) [extracellular] ⇌ oxalate(2-) [periplasm] | several | - | - | -
Lead diffusion extracellular to periplasm | Lead [extracellular] ⇌ Lead [periplasm] | several | - | - | -
Lead (Pb+2) ABC transporter, periplasmatic | ATP [cytoplasm] + H2O [cytoplasm] + Lead [cytoplasm] → ADP [cytoplasm] + H+ [cytoplasm] + Lead [periplasm] + phosphate [cytoplasm] | several | - | - | -
Protoheme diffusion extracellular to periplasm | Protoheme [extracellular] ⇌ Protoheme [periplasm] | several | - | - | -
Heme transport via ABC system, periplasmatic | ATP [cytoplasm] + H2O [cytoplasm] + Protoheme [periplasm] → ADP [cytoplasm] + H+ [cytoplasm] + Protoheme [cytoplasm] + phosphate [cytoplasm] | several | - | - | -
L-phenylalanine diffusion extracellular to periplasm | L-phenylalanine [extracellular] ⇌ L-phenylalanine [periplasm] | several | - | - | -
L-phenylalanine reversible transport via proton symport, periplasmatic | H+ [periplasm] + L-phenylalanine [periplasm] ⇌ H+ [cytoplasm] + L-phenylalanine [cytoplasm] | several | - | - | -
phosphate transport via ABC system, periplasmatic | ATP [cytoplasm] + H2O [cytoplasm] + phosphate [periplasm] → ADP [cytoplasm] + H+ [cytoplasm] + 2 phosphate [cytoplasm] | several | - | - | -
PIt6b irreversible, periplasmatic | H+ [periplasm] + phosphate [periplasm] → H+ [cytoplasm] + phosphate [cytoplasm] | several | - | - | -
PIt7ir, periplasmatic | 3 Sodium [periplasm] + phosphate [periplasm] → 3 Sodium [cytoplasm] + phosphate [cytoplasm] | several | - | - | -
hydrogenphosphate diffusion extracellular to periplasm | phosphate [extracellular] ⇌ phosphate [periplasm] | several | - | - | -
(R)-Pantothenate diffusion extracellular to periplasm | (R)-Pantothenate [extracellular] ⇌ (R)-Pantothenate [periplasm] | several | - | - | -
Pantothenate sodium symporter, periplasmatic | Sodium [periplasm] + (R)-Pantothenate [periplasm] → Sodium [cytoplasm] + (R)-Pantothenate [cytoplasm] | several | - | - | -
Diphosphate export via proton symport, periplasmatic | H+ [cytoplasm] + Diphosphate [cytoplasm] → H+ [periplasm] + Diphosphate [periplasm] | several | - | - | -
Diphosphate diffusion extracellular to periplasm | Diphosphate [extracellular] ⇌ Diphosphate [periplasm] | several | - | - | -
Phenylpropanoate diffusion extracellular to periplasm | Phenylpropanoate [extracellular] ⇌ Phenylpropanoate [periplasm] | several | - | - | -
3-phenylpropionate transport via proton symport, reversible, periplasmatic | H+ [periplasm] + Phenylpropanoate [periplasm] ⇌ H+ [cytoplasm] + Phenylpropanoate [cytoplasm] | several | - | - | -
L-proline diffusion extracellular to periplasm | L-proline [extracellular] ⇌ L-proline [periplasm] | several | - | - | -
Transport of Proline via Pat4, periplasmatic | L-proline [periplasm] ⇌ L-proline [cytoplasm] | several | - | - | -
L-proline transport via ABC system, periplasmatic | ATP [cytoplasm] + H2O [cytoplasm] + L-proline [periplasm] → ADP [cytoplasm] + H+ [cytoplasm] + phosphate [cytoplasm] + L-proline [cytoplasm] | several | - | - | -
L proline transport in via proton symport, periplasmatic | H+ [periplasm] + L-proline [periplasm] → H+ [cytoplasm] + L-proline [cytoplasm] | several | - | - | -
Na+/Proline-L Symporter, periplasmatic | Sodium [periplasm] + L-proline [periplasm] → Sodium [cytoplasm] + L-proline [cytoplasm] | several | - | - | -
Putrescine diffusion extracellular to periplasm | Putrescine [extracellular] ⇌ Putrescine [periplasm] | several | - | - | -
Putrescine-ABC transport, periplasmatic | ATP [cytoplasm] + H2O [cytoplasm] + Putrescine [periplasm] → ADP [cytoplasm] + H+ [cytoplasm] + phosphate [cytoplasm] + Putrescine [cytoplasm] | several | 3.6.3.31 | - | -
putrescine transport in via proton symport, periplasmatic | H+ [periplasm] + Putrescine [periplasm] → H+ [cytoplasm] + Putrescine [cytoplasm] | several | - | - | -
Riboflavin diffusion extracellular to periplasm | Riboflavin [extracellular] ⇌ Riboflavin [periplasm] | several | - | - | -
riboflavin transport in via proton symport reversible, periplasmatic | H+ [periplasm] + Riboflavin [periplasm] ⇌ H+ [cytoplasm] + Riboflavin [cytoplasm] | several | - | - | -
D-ribose diffusion extracellular to periplasm | D-ribose [extracellular] ⇌ D-ribose [periplasm] | several | - | - | -
D-ribose transport via ABC system, periplasmatic | ATP [cytoplasm] + H2O [cytoplasm] + D-ribose [periplasm] → ADP [cytoplasm] + H+ [cytoplasm] + phosphate [cytoplasm] + D-ribose [cytoplasm] | several | 3.6.3.17 | - | -
D-ribose transport out via ABC system, periplasmatic | ATP [cytoplasm] + H2O [cytoplasm] + D-ribose [cytoplasm] → ADP [cytoplasm] + H+ [cytoplasm] + phosphate [cytoplasm] + D-ribose [periplasm] | several | - | - | -
L-Rhamnose diffusion extracellular to periplasm | L-Rhamnose [extracellular] ⇌ L-Rhamnose [periplasm] | several | - | - | -
L-rhamnose transport via proton symport, periplasmatic | H+ [periplasm] + L-Rhamnose [periplasm] ⇌ H+ [cytoplasm] + L-Rhamnose [cytoplasm] | several | - | - | -
Salicin diffusion extracellular to periplasm | Salicin [extracellular] ⇌ Salicin [periplasm] | several | - | - | -
salicin transport via PEP:Pyr PTS, periplasmatic | Phosphoenolpyruvate [cytoplasm] + Salicin [periplasm] → Pyruvate [cytoplasm] + Salicin 6-phosphate [cytoplasm] | several | - | - | -
D-glucitol diffusion extracellular to periplasm | D-glucitol [extracellular] ⇌ D-glucitol [periplasm] | several | - | - | -
D sorbitol transport via PEPPyr PTS, periplasmatic | Phosphoenolpyruvate [cytoplasm] + D-glucitol [periplasm] → Pyruvate [cytoplasm] + D-Sorbitol 6-phosphate [cytoplasm] | several | - | - | -
D-serine diffusion extracellular to periplasm | D-serine [extracellular] ⇌ D-serine [periplasm] | several | - | - | -
d_Serine transport via proton symport, periplasmatic | H+ [periplasm] + D-serine [periplasm] ⇌ H+ [cytoplasm] + D-serine [cytoplasm] | several | - | - | -
L-serine diffusion extracellular to periplasm | L-serine [extracellular] ⇌ L-serine [periplasm] | several | - | - | -
L-serine reversible transport via proton symport, periplasmatic | H+ [periplasm] + L-serine [periplasm] ⇌ H+ [cytoplasm] + L-serine [cytoplasm] | several | - | - | -
Siroheme diffusion extracellular to periplasm | Siroheme [extracellular] ⇌ Siroheme [periplasm] | several | - | - | -
Siroheme transport via ABC system, periplasmatic | ATP [cytoplasm] + H2O [cytoplasm] + Siroheme [periplasm] → ADP [cytoplasm] + H+ [cytoplasm] + phosphate [cytoplasm] + Siroheme [cytoplasm] | several | - | - | -
sulfate diffusion extracellular to periplasm | sulfate [extracellular] ⇌ sulfate [periplasm] | several | - | - | -
sulfate transport in via proton symport, periplasmatic | H+ [periplasm] + sulfate [periplasm] ⇌ H+ [cytoplasm] + sulfate [cytoplasm] | several | - | - | -
sulfate transport via ABC system, periplasmatic | ATP [cytoplasm] + H2O [cytoplasm] + sulfate [periplasm] → ADP [cytoplasm] + H+ [cytoplasm] + phosphate [cytoplasm] + sulfate [cytoplasm] | several | 3.6.3.25 | - | -
Spermidine diffusion extracellular to periplasm | Spermidine [extracellular] ⇌ Spermidine [periplasm] | several | - | - | -
spermidine transport via ABC system, periplasmatic | ATP [cytoplasm] + H2O [cytoplasm] + Spermidine [periplasm] → ADP [cytoplasm] + H+ [cytoplasm] + phosphate [cytoplasm] + Spermidine [cytoplasm] | several | 3.6.3.31 | - | -
Succinate diffusion extracellular to periplasm | Succinate [extracellular] ⇌ Succinate [periplasm] | several | - | - | -
succinate transport via proton symport (2 H), periplasmatic | 2 H+ [periplasm] + Succinate [periplasm] → 2 H+ [cytoplasm] + Succinate [cytoplasm] | several | - | - | -
succinate transport via proton symport, periplasmatic | H+ [periplasm] + Succinate [periplasm] ⇌ H+ [cytoplasm] + Succinate [cytoplasm] | several | - | - | -
Succintate transport via proton symport (3 H), periplasmatic | 3 H+ [periplasm] + Succinate [periplasm] → 3 H+ [cytoplasm] + Succinate [cytoplasm] | several | - | - | -
Sucrose diffusion extracellular to periplasm | Sucrose [extracellular] ⇌ Sucrose [periplasm] | several | - | - | -
sucrose transport via PEP:Pyr PTS, periplasmatic | Phosphoenolpyruvate [cytoplasm] + Sucrose [periplasm] → Pyruvate [cytoplasm] + Sucrose 6-phosphate [cytoplasm] | several | - | - | -
sulfoacetate diffusion extracellular to periplasm | sulfoacetate [extracellular] ⇌ sulfoacetate [periplasm] | several | - | - | -
sulfoacetate transport via ABC system, periplasmatic | ATP [cytoplasm] + H2O [cytoplasm] + sulfoacetate [periplasm] → ADP [cytoplasm] + H+ [cytoplasm] + phosphate [cytoplasm] + sulfoacetate [cytoplasm] | several | - | - | -
Taurine diffusion extracellular to periplasm | Taurine [extracellular] ⇌ Taurine [periplasm] | several | - | - | -
taurine transport via ABC system, periplasmatic | ATP [cytoplasm] + H2O [cytoplasm] + Taurine [periplasm] → ADP [cytoplasm] + H+ [cytoplasm] + phosphate [cytoplasm] + Taurine [cytoplasm] | several | 3.6.3.36 | - | -
Thiamin diffusion extracellular to periplasm | Thiamin [extracellular] ⇌ Thiamin [periplasm] | several | - | - | -
thiamine transport via ABC system, periplasmatic | ATP [cytoplasm] + H2O [cytoplasm] + Thiamin [periplasm] → ADP [cytoplasm] + H+ [cytoplasm] + phosphate [cytoplasm] + Thiamin [cytoplasm] | several | - | - | -
Thiamine Transport in via Proton Antiport, periplasmatic | H+ [cytoplasm] + Thiamin [periplasm] ⇌ H+ [periplasm] + Thiamin [cytoplasm] | several | - | - | -
Thymidine diffusion extracellular to periplasm | Thymidine [extracellular] ⇌ Thymidine [periplasm] | several | - | - | -
Thymidine Transport in via Proton Symport Reversible, periplasmatic | H+ [periplasm] + Thymidine [periplasm] ⇌ H+ [cytoplasm] + Thymidine [cytoplasm] | several | - | - | -
Trehalose diffusion extracellular to periplasm | Trehalose [extracellular] ⇌ Trehalose [periplasm] | several | - | - | -
trehalose transport via PEP:Pyr PTS, periplasmatic | Phosphoenolpyruvate [cytoplasm] + Trehalose [periplasm] → Pyruvate [cytoplasm] + alpha,alpha-Trehalose 6-phosphate [cytoplasm] | several | 2.7.1.69 | - | -
L-tryptophan diffusion extracellular to periplasm | L-tryptophan [extracellular] ⇌ L-tryptophan [periplasm] | several | - | - | -
L-tryptophan reversible transport via proton symport, periplasmatic | H+ [periplasm] + L-tryptophan [periplasm] ⇌ H+ [cytoplasm] + L-tryptophan [cytoplasm] | several | - | - | -
thiosulfate(2-) diffusion extracellular to periplasm | thiosulfate(2-) [extracellular] ⇌ thiosulfate(2-) [periplasm] | several | - | - | -
thiosulfate transport via ABC system, periplasmatic | ATP [cytoplasm] + H2O [cytoplasm] + thiosulfate(2-) [periplasm] → ADP [cytoplasm] + H+ [cytoplasm] + phosphate [cytoplasm] + thiosulfate(2-) [cytoplasm] | several | 3.6.3.25 | - | -
tetradecanoate (n-C14:0) diffusion extracellular to periplasm | tetradecanoate (n-C14:0) [extracellular] ⇌ tetradecanoate (n-C14:0) [periplasm] | several | - | - | -
Tetradecanoate transport via proton symport, periplasmatic | H+ [periplasm] + tetradecanoate (n-C14:0) [periplasm] → H+ [cytoplasm] + tetradecanoate (n-C14:0) [cytoplasm] | several | - | - | -
L-tyrosine diffusion extracellular to periplasm | L-tyrosine [extracellular] ⇌ L-tyrosine [periplasm] | several | - | - | -
L-tyrosine reversible transport via proton symport, periplasmatic | H+ [periplasm] + L-tyrosine [periplasm] ⇌ H+ [cytoplasm] + L-tyrosine [cytoplasm] | several | - | - | -
uracil diffusion extracellular to periplasm | uracil [extracellular] ⇌ uracil [periplasm] | several | - | - | -
uracil transport in via proton symport, periplasmatic | H+ [periplasm] + uracil [periplasm] → H+ [cytoplasm] + uracil [cytoplasm] | several | - | - | -
Uridine diffusion extracellular to periplasm | Uridine [extracellular] ⇌ Uridine [periplasm] | several | - | - | -
Uridine Transport in via Proton Symport Reversible, periplasmatic | H+ [periplasm] + Uridine [periplasm] ⇌ H+ [cytoplasm] + Uridine [cytoplasm] | several | - | - | -
L-valine diffusion extracellular to periplasm | L-valine [extracellular] ⇌ L-valine [periplasm] | several | - | - | -
L-valine transport via ABC system, periplasmatic | ATP [cytoplasm] + H2O [cytoplasm] + L-valine [periplasm] → ADP [cytoplasm] + H+ [cytoplasm] + phosphate [cytoplasm] + L-valine [cytoplasm] | several | - | - | -
L-valine reversible transport via proton symport, periplasmatic | H+ [periplasm] + L-valine [periplasm] ⇌ H+ [cytoplasm] + L-valine [cytoplasm] | several | - | - | -
Xanthine diffusion extracellular to periplasm | Xanthine [extracellular] ⇌ Xanthine [periplasm] | several | - | - | -
xanthine transport in via proton symport, periplasmatic | H+ [periplasm] + Xanthine [periplasm] → H+ [cytoplasm] + Xanthine [cytoplasm] | several | - | - | -
xanthosine diffusion extracellular to periplasm | xanthosine [extracellular] ⇌ xanthosine [periplasm] | several | - | - | -
Xanthosine transport via proton symport (periplasm), periplasmatic | H+ [periplasm] + xanthosine [periplasm] ⇌ H+ [cytoplasm] + xanthosine [cytoplasm] | several | - | - | -
aldehydo-D-xylose diffusion extracellular to periplasm | aldehydo-D-xylose [extracellular] ⇌ aldehydo-D-xylose [periplasm] | several | - | - | -
D-xylose transport via ABC system, periplasmatic | ATP [cytoplasm] + H2O [cytoplasm] + aldehydo-D-xylose [periplasm] → ADP [cytoplasm] + H+ [cytoplasm] + phosphate [cytoplasm] + aldehydo-D-xylose [cytoplasm] | several | - | - | -
D-Xylose Reversible Transport, periplasmatic | aldehydo-D-xylose [periplasm] ⇌ aldehydo-D-xylose [cytoplasm] | several | - | - | -
Zinc diffusion extracellular to periplasm | Zinc [extracellular] ⇌ Zinc [periplasm] | several | - | - | -
zinc transport via ABC system, periplasmatic | ATP [cytoplasm] + H2O [cytoplasm] + Zinc [periplasm] → ADP [cytoplasm] + H+ [cytoplasm] + phosphate [cytoplasm] + Zinc [cytoplasm] | several | 3.6.3.5 | - | -

Subsystem: Transport, periplasmatic